Exchange and demand reactions in Lactobacillus sp. HMSC24D01
Subsystem of Lactobacillus sp. HMSC24D01 (Tjmoutinho/Lactobacillus), a genome-scale metabolic model of Lactobacillus sp. HMSC24D01. It holds 83 reactions.

Boundary reactions, extracellular, both ways: H+; L-methionine R-oxide; Pb; Glycine; Salicin; Cd2+; GLUM; D-Fructose; H2O; L-Glutamate; Na+; Cu2+; Glycerol-3-phosphate; L-Arabinose; D-Mannitol; GLCN; NH3; L-Arginine; Ornithine; Ni2+; Fe2+; Maltose; Nicotinamide ribonucleotide; Glycerol; Phosphate; L-Methionine; Zn2+; D-Glucose; Sucrose; Dulcose; D-Serine; L-Serine; Xylose; D-Methionine; N-Acetyl-D-glucosamine; Ursin; XAN; Allantoin; Riboflavin; Sorbitol; D-Alanine; Galactose; L-Malate; 2-Oxoglutarate; Cytosine; Mg; D-Mannose; Thiamin; L-Lysine; fe3; Mn2+; Co2+; L-Methionine S-oxide; Hg2+; TRHL; HYXN; BIOT; O2; Uracil; L-Glutamine; K+; CELB; CO2; Dephospho-CoA; Menaquinone 7; Heme; Ca2+; Sulfate; L-Isoleucine; L-Tryptophan; Spermidine; L-Phenylalanine; ocdca; L-Tyrosine; L-Histidine; L-Leucine; Oxidized glutathione; 4-Hydroxybenzoate; H2S2O3; Cl-; CoA; Folate.

Boundary reactions, cytosol, both ways: Biomass.